Pathway: Valine, leucine and isoleucine degradation - Yersinia pseudotuberculosis 1
KEGG pathway ypc00280
Organism: Yersinia pseudotuberculosis 1 (Prokaryotes > Bacteria > Enterobacteria > Yersinia)
Projected from a reference pathway through KEGG orthologs, so not all of it need apply to this organism.
Class: Metabolism > Amino acid metabolism

## Reactions
  L-Leucine <=> 4-Methyl-2-oxopentanoate. L-Leucine + 2-Oxoglutarate <=> 4-Methyl-2-oxopentanoate + L-Glutamate (R01090, EC 2.6.1.42). Catalysed by branched-chain amino acid aminotransferase: ilvE (BZ23_3761).
  Enzyme N6-(dihydrolipoyl)lysine => Enzyme N6-(lipoyl)lysine. Enzyme N6-(dihydrolipoyl)lysine + NAD+ <=> Enzyme N6-(lipoyl)lysine + NADH + H+ (R07618, EC 1.8.1.4). Catalysed by dihydrolipoyl dehydrogenase: lpdA (BZ23_192), BZ23_3736.
  2-Methylbut-2-enoyl-CoA => (2S,3S)-3-Hydroxy-2-methylbutanoyl-CoA. (2S,3S)-3-Hydroxy-2-methylbutanoyl-CoA <=> 2-Methylbut-2-enoyl-CoA + H2O (R04204, EC 4.2.1.17). Catalysed by 3-hydroxyacyl-CoA dehydrogenase / enoyl-CoA hydratase / 3-hydroxybutyryl-CoA epimerase: fadJ (BZ23_2216); 3-hydroxyacyl-CoA dehydrogenase / enoyl-CoA hydratase / 3-hydroxybutyryl-CoA epimerase / enoyl-CoA isomerase: fadB (BZ23_3896).
  (2S,3S)-3-Hydroxy-2-methylbutanoyl-CoA <=> 2-Methylacetoacetyl-CoA. (2S,3S)-3-Hydroxy-2-methylbutanoyl-CoA + NAD+ <=> 2-Methylacetoacetyl-CoA + NADH + H+ (R04203, EC 1.1.1.35). Catalysed by 3-hydroxyacyl-CoA dehydrogenase / enoyl-CoA hydratase / 3-hydroxybutyryl-CoA epimerase: fadJ; 3-hydroxyacyl-CoA dehydrogenase / enoyl-CoA hydratase / 3-hydroxybutyryl-CoA epimerase / enoyl-CoA isomerase: fadB.
  2-Methylacetoacetyl-CoA => Propanoyl-CoA + Acetyl-CoA. Propanoyl-CoA + Acetyl-CoA <=> CoA + 2-Methylacetoacetyl-CoA (R00927, EC 2.3.1.16). Catalysed by acetyl-CoA acyltransferase: fadI (BZ23_2217), fadA (BZ23_3895).
  Acetyl-CoA <=> Acetoacetyl-CoA. 2 Acetyl-CoA <=> CoA + Acetoacetyl-CoA (R00238, EC 2.3.1.16). Catalysed by acetyl-CoA acyltransferase: fadI, fadA.
  Acetyl-CoA + Acetoacetyl-CoA => (S)-3-Hydroxy-3-methylglutaryl-CoA. (S)-3-Hydroxy-3-methylglutaryl-CoA + CoA <=> Acetyl-CoA + H2O + Acetoacetyl-CoA (R01978, EC 2.3.3.10). Catalysed by hydroxymethylglutaryl-CoA synthase: BZ23_1090.
  2-Methylprop-2-enoyl-CoA => (S)-3-Hydroxyisobutyryl-CoA. 2-Methylprop-2-enoyl-CoA + H2O <=> (S)-3-Hydroxyisobutyryl-CoA (R04224, EC 4.2.1.17). Catalysed by 3-hydroxyacyl-CoA dehydrogenase / enoyl-CoA hydratase / 3-hydroxybutyryl-CoA epimerase: fadJ; 3-hydroxyacyl-CoA dehydrogenase / enoyl-CoA hydratase / 3-hydroxybutyryl-CoA epimerase / enoyl-CoA isomerase: fadB.
  3-Methylcrotonyl-CoA <=> 3-Hydroxyisovaleryl-CoA. 3-Hydroxyisovaleryl-CoA <=> 3-Methylcrotonyl-CoA + H2O (R04137, EC 4.2.1.17). Catalysed by 3-hydroxyacyl-CoA dehydrogenase / enoyl-CoA hydratase / 3-hydroxybutyryl-CoA epimerase: fadJ; 3-hydroxyacyl-CoA dehydrogenase / enoyl-CoA hydratase / 3-hydroxybutyryl-CoA epimerase / enoyl-CoA isomerase: fadB.
  L-Valine <=> 3-Methyl-2-oxobutanoic acid. L-Valine + 2-Oxoglutarate <=> 3-Methyl-2-oxobutanoic acid + L-Glutamate (R01214, EC 2.6.1.42). Catalysed by branched-chain amino acid aminotransferase: ilvE.
  2-Methyl-3-oxopropanoate => Propanoyl-CoA. 2-Methyl-3-oxopropanoate + CoA + NAD+ <=> Propanoyl-CoA + CO2 + NADH + H+ (R00922, EC 1.2.1.27). Catalysed by malonate-semialdehyde dehydrogenase (acetylating) / methylmalonate-semialdehyde dehydrogenase: mmsA (BZ23_599).
  L-Isoleucine <=> (S)-3-Methyl-2-oxopentanoic acid. L-Isoleucine + 2-Oxoglutarate <=> (S)-3-Methyl-2-oxopentanoic acid + L-Glutamate (R02199, EC 2.6.1.42). Catalysed by branched-chain amino acid aminotransferase: ilvE.
